EMBL GEMs Cohnella laeviribosi DSM 21336: Pyruvate metabolism
Organism: Cohnella laeviribosi DSM 21336
8 reactions and 6 genes.
The model file names no subsystems; reactions are grouped by the subsystem or pathway that their identifiers have in BiGG, VMH, KEGG or MetaCyc, so a group may be only a fragment of its pathway.

- Acetate + ATP ⇌ Acetyl phosphate + ADP in the cytosol. Acetate kinase (EC 2.7.2.15), encoded by WP_019005419.1.
- Acetate + ATP + CoA → Acetyl-CoA + AMP + Diphosphate in the cytosol. Acetyl-CoA synthetase (EC 6.2.1.1), encoded by WP_019007083.1.
- Acetaldehyde + CoA + NAD+ ⇌ Acetyl-CoA + H+ + NADH in the cytosol. Acetaldehyde dehydrogenase (acetylating) (EC 1.2.1.10), encoded by WP_019005634.1.
- Acetol + H+ + NADPH → (S)-Propane-1,2-diol + NADP+ in the cytosol. Aldose reductase (acetol), no gene assigned.
- D-Lactate + NAD+ ⇌ H+ + NADH + Pyruvate in the cytosol. D-lactate dehydrogenase (EC 1.1.1.28), no gene assigned.
- CoA + Pyruvate → Acetyl-CoA + Formate in the cytosol. Pyruvate formate lyase (EC 2.3.1.54), encoded by WP_019005633.1 or (WP_019005631.1 and WP_019005633.1).
- Acetaldehyde + H+ + NADH → Ethanol + NAD+ in the cytosol. Alcohol dehydrogenase  reverse rxn  acetaldehyde   ethanol (EC 1.1.1.71), encoded by WP_019004564.1.
- Ethanol + NAD+ ⇌ Acetaldehyde + H+ + NADH in the cytosol. Alcohol dehydrogenase (ethanol) (EC 1.1.1.71), encoded by WP_019004564.1.